One subsystem of reduced_model_S41 (LewisLabUCSD/iCHO3K), a genome-scale metabolic model of an organism or community that the file does not name: 6 reactions and 97 genes.

- atp c10h12n5o13p3 + h2o => proton + phosphate + adp c10h12n5o10p2 in the cytosol. ATP maintenance (EC 3.6.1.15, 3.6.1.3, 3.6.1.5), encoded by Entpd8 or Entpd1 or Entpd3 or Ntpcr.
- 1.372 atp c10h12n5o13p3 + 0.2935 datp c10h12n5o12p3 + 0.2065 dctp c9h12n3o13p3 + 0.2065 dgtp c10h12n5o13p3 + 0.2935 dttp c10h13n2o14p3 + 1.372 h2o => DNA + 1.372 proton + 1.372 adp c10h12n5o10p2 + 1.372 phosphate + diphosphate in the nucleus. Dna-Directed DNA Polymerase, encoded by Rev3l and Pola2 and Polq and Pold1 and Polb and Pold3 and Pole2 and Poli and Pola1 and Pold2 and Rfc5 and Tent4a and LOC103163165 and Polk and Polm and Poln and Polg and Pole3 and Poll and Polh and Pold4 and Pole and Polg2 and Mybbp1a.
- 29.8303 atp c10h12n5o13p3 [cytosol] + 29.8303 h2o [cytosol] + 0.0954 DNA [nucleus] + 0.025686 glycogen, structure 2 (glycogenin-1,6-{7[1,4-glc], 4[1,4-glc]}) [cytosol] + 4.8676 Biomass Protein [cytosol] + rna (biomass) [cytosol] + 0.195325 Biomass Lipids [cytosol] => 29.8303 proton [cytosol] + 29.8303 phosphate [cytosol] + 29.8303 adp c10h12n5o10p2 [cytosol]. biomass function of CHO non-producing cell line, no gene assigned.
- 0.0146 1-alkyl 2-acylglycerol 3-phosphocholine [cytosol] + 0.167875 chsterol c [cytosol] + 0.010113 cardiolipin [cytosol] + 0.00685 Diacylglycerol [cytosol] + 0.0011 lysophosphatidylethanolamine [cytosol] + 0.0234 phosphatidate(2-) [cytosol] + 0.01535 1-phosphatidyl-1d-myo-inositol(1-) [cytosol] + 0.321388 phosphatidylcholine [cytosol] + 0.151313 phosphatidylethanolamine [cytosol] + 0.0186 phosphatidylglycerol(1-) [extracellular space] + 0.041225 phosphatidylserine [cytosol] + 0.214088 sphingomyelin betaine [cytosol] + 0.0141 triglyceride [cytosol] => Biomass Lipids [cytosol]. Lipid synthesis, no gene assigned.
- 0.0625 l-argininium(1+) + 0.0511 l-aspartate(1-) + 1.306 atp c10h12n5o13p3 + 0.0511 l-asparagine + 2.306 h2o + 0.0645 l-glutamine + 0.0645 l-glutamate(1-) + 0.0771 l-alanine + 0.0543625 l-proline + 0.01845 l-methionine + 0.0182375 l-histidine + 0.0656 l-serine + 0.088025 glycine + 0.050425 l-threonine + 0.0202 l-cysteine + 0.038 l-isoleucine + 0.083 l-leucine + 0.0716 l-lysinium(1+) + 0.0337 l-phenylalanine + 0.0083 l-tryptophan + 0.0275125 l-tyrosine + 0.0518 l-valine + 2 gtp c10h12n5o14p3 => amp c10h12n5o7p + 3.306 proton + diphosphate + 2.306 phosphate + 0.306 adp c10h12n5o10p2 + Biomass Protein + 2 gdp c10h12n5o11p2 in the cytosol. Protein synthesis, encoded by (Eif4g1 or Eif4g2 or Eif4g3) and Eif4e and Eif4ebp1 and Eif4ebp2 and Eif4ebp3 and Eif4e2 and Eif4e3 and Eif4e1b and (Eif4a1 or Eif4a3 or Eif4a2) and Eif3f and Eif4h and Eif4b and Eif3a and Eif3b and Eif3e and Eif3i and Eif3h and Eif3g and Eif3m and Eif3k and Eif3l and (Eef1a1 or Eef1a2) and Eef1b2 and Eef1d and Eef1e1 and Eef1g and Eef2.
- 0.104535 atp c10h12n5o13p3 + 0.102935 gtp c10h12n5o14p3 + 0.097355 ctp c9h12n3o14p3 + 0.085376 Uridine 5'-triphosphate => 0.3902 diphosphate + rna (biomass) in the cytosol. RNA synthesis, encoded by LOC100766101 and Polr3b and Polr2b and Polr3e and Polr1a and Papola and Polr2e and Polrmt and Polr2f and Polr2c and LOC100759832 and Polr3g and Papolg and Polr1b and Polr3gl and Polr3f and Polr1e and Polr2d and Polr2k and Polr3a and Polr2h and Tent2 and Polr2g and Polr3d and Polr1c and Polr2l and Polr3c and Polr1d and Papolb and Ripor1 and Polr1h and Tut7 and Tut4 and Tut1 and Polr2a and Pnpt1 and LOC100759490.

Genes: Entpd8, Entpd1, Entpd3, Ntpcr, Rev3l, Pola2, Polq, Pold1, Polb, Pold3, Pole2, Poli, Pola1, Pold2, Rfc5, Tent4a, LOC103163165, Polk, Polm, Poln, Polg, Pole3, Poll, Polh, Pold4, Pole, Polg2, Mybbp1a, Eif4g1, Eif4g2, Eif4g3, Eif4e, Eif4ebp1, Eif4ebp2, Eif4ebp3, Eif4e2, Eif4e3, Eif4e1b, Eif4a1, Eif4a3, Eif4a2, Eif3f, Eif4h, Eif4b, Eif3a, Eif3b, Eif3e, Eif3i, Eif3h, Eif3g, Eif3m, Eif3k, Eif3l, Eef1a1, Eef1a2, Eef1b2, Eef1d, Eef1e1, Eef1g, Eef2, LOC100766101, Polr3b, Polr2b, Polr3e, Polr1a, Papola, Polr2e, Polrmt, Polr2f, Polr2c, LOC100759832, Polr3g, Papolg, Polr1b, Polr3gl, Polr3f, Polr1e, Polr2d, Polr2k, Polr3a, Polr2h, Tent2, Polr2g, Polr3d, Polr1c, Polr2l, Polr3c, Polr1d, Papolb, Ripor1, Polr1h, Tut7, Tut4, Tut1, Polr2a, Pnpt1, LOC100759490

Subsystem: BIOMASS